EMBL GEMs Bacteroides plebeius DSM 17135: Citric Acid Cycle
Organism: Bacteroides plebeius DSM 17135
7 reactions and 8 genes.
The model file names no subsystems; reactions are grouped by the subsystem or pathway that their identifiers have in BiGG, VMH, KEGG or MetaCyc, so a group may be only a fragment of its pathway.

- Fumarate + H2O ⇌ L-Malate in the cytosol. Fumarase (EC 4.2.1.2), encoded by BACPLE_RS00395.
- L-Malate + NAD+ ⇌ H+ + NADH + Oxaloacetate in the cytosol. Malate dehydrogenase (EC 1.1.1.37), encoded by BACPLE_RS02820 or BACPLE_RS11630.
- Acetyl-CoA + H2O + Oxaloacetate → Citrate + CoA + H+ in the cytosol. Citrate synthase (EC 2.3.3.3), encoded by BACPLE_RS09395.
- Citrate ⇌ Isocitrate in the cytosol. Aconitase (EC 4.2.1.3), encoded by BACPLE_RS09385.
- Isocitrate + NADP+ ⇌ 2-Oxoglutarate + CO2 + NADPH in the cytosol. Isocitrate dehydrogenase (NADP) (EC 1.1.1.42), encoded by WP_040312935.1.
- 2-Oxoglutarate + H+ → CO2 + Succinic semialdehyde in the cytosol. 2 oxoglutarate decarboxylase (EC 4.1.1.71), encoded by menD.
- FADH2 + Fumarate → FAD + Succinate in the cytosol. Succinate dehydrogenase (EC 1.3.5.1), encoded by BACPLE_RS17810.